Path2Models BMID000000142006: Sphingolipid metabolism
Organism: Bifidobacterium animalis subsp. lactis BLC1
3 reactions and 4 genes.
The model assigns no subsystems; reactions are grouped by the KEGG pathway of their KEGG reaction, so a group may be only a fragment of its pathway. Arrows are two-way because the pipeline did not curate directions.

- H2O + lactosyl-N-acylsphingosine <=> D-galactosyl-N-acylsphingosine + D-galactopyranose in the intracellular. Digalactosylceramide galactohydrolase (EC 3.2.1.22), encoded by BLC1_1483 or BLC1_1543.
- H2O + beta-D-glucosyl-(1<->1)-ceramide <=> N-acylsphingosine + D-glucopyranose in the intracellular. D-Glucosyl-N-acylsphingosine glucohydrolase (EC 3.2.1.45, 3.2.1.62), encoded by BLC1_0046 or BLC1_1375.
- H(+) + UDP + beta-D-glucosyl-(1<->1)-ceramide <=> N-acylsphingosine + UDP-D-glucose(2-) in the intracellular. UDP-glucose:N-acylsphingosine D-glucosyltransferase (EC 2.4.1.80), encoded by BLC1_0046 or BLC1_1375.